KBase model GCF_000009865.1: Pentose phosphate pathway
Organism: Staphylococcus haemolyticus JCSC1435
19 reactions and 16 genes.
The model file names no subsystems; reactions are grouped by the subsystem or pathway that their identifiers have in BiGG, VMH, KEGG or MetaCyc, so a group may be only a fragment of its pathway.

1. beta-D-Glucose:NAD+ 1-oxoreductase (rxn01108_c0), EC 1.1.1.118, 1.1.1.47
   NAD + beta-D-Glucose <-> NADH + H+ + Gluconolactone  (cytosol)
   Genes: SH_RS03710

2. beta-D-Glucose:NADP+ 1-oxoreductase (rxn01109_c0), EC 1.1.1.119, 1.1.1.47
   NADP + beta-D-Glucose <-> NADPH + H+ + Gluconolactone  (cytosol)
   Genes: SH_RS03710

3. ATP:D-ribose 5-phosphotransferase (rxn00772_c0), EC 2.7.1.15
   ATP + D-Ribose <-> ADP + H+ + ribose-5-phosphate  (cytosol)
   Genes: SH_RS00795

4. D-ribose-5-phosphate aldose-ketose-isomerase (rxn00777_c0), EC 5.3.1.6
   ribose-5-phosphate <-> D-Ribulose5-phosphate  (cytosol)
   Genes: SH_RS03355

5. D-Ribulose-5-phosphate 3-epimerase (rxn01116_c0), EC 5.1.3.1
   D-Ribulose5-phosphate <-> D-Xylulose5-phosphate  (cytosol)
   Genes: SH_RS08250

6. Sedoheptulose-7-phosphate:D-glyceraldehyde-3-phosphate glycolaldehyde transferase (rxn01200_c0), EC 2.2.1.1
   Glyceraldehyde3-phosphate + Sedoheptulose7-phosphate <-> ribose-5-phosphate + D-Xylulose5-phosphate  (cytosol)
   Genes: SH_RS07610

7. ATP:D-ribose-5-phosphate diphosphotransferase (rxn00770_c0), EC 2.7.6.1
   ATP + ribose-5-phosphate <-> AMP + H+ + PRPP  (cytosol)
   Genes: SH_RS12160

8. D-Ribose 1,5-phosphomutase (rxn00778_c0), EC 5.4.2.2, 5.4.2.7
   Ribose 1-phosphate <-> ribose-5-phosphate  (cytosol)
   Genes: SH_RS04245

9. D-arabino-hex-3-ulose-6-phosphate formaldehyde-lyase (D-ribulose-5-phosphate-forming) (rxn03643_c0), EC 4.1.2.43
   Formaldehyde + D-Ribulose5-phosphate <-> D-arabino-6-Phospho-hex-3-ulose  (cytosol)
   Genes: SH_RS11680

10. ATP:2-dehydro-3-deoxy-D-gluconate 6-phosphotransferase (rxn01123_c0), EC 2.7.1.178, 2.7.1.45
   ATP + 2-keto-3-deoxygluconate <-> ADP + H+ + 2-Keto-3-deoxy-6-phosphogluconate  (cytosol)
   Genes: SH_RS12820

11. 2-dehydro-3-deoxy-D-gluconate-6-phosphate D-glyceraldehyde-3-phosphate-lyase (rxn03884_c0), EC 4.1.2.-, 4.1.2.14
   2-Keto-3-deoxy-6-phosphogluconate <-> Pyruvate + Glyceraldehyde3-phosphate  (cytosol)
   Genes: SH_RS12825

12. sedoheptulose-7-phosphate:D-glyceraldehyde-3-phosphate glyceronetransferase (rxn01333_c0), EC 2.2.1.2
   Glyceraldehyde3-phosphate + Sedoheptulose7-phosphate <-> D-fructose-6-phosphate + D-Erythrose4-phosphate  (cytosol)
   Genes: SH_RS05600

13. 2-deoxy-D-ribose-5-phosphate acetaldehyde-lyase (D-glyceraldehyde-3-phosphate-forming) (rxn00784_c0), EC 4.1.2.4
   deoxyribose-5-phosphate <-> Acetaldehyde + Glyceraldehyde3-phosphate  (cytosol)
   Genes: SH_RS04235

14. 2-Deoxy-D-ribose 1-phosphate 1,5-phosphomutase (rxn01986_c0), EC 5.4.2.7
   deoxyribose-1-phosphate <-> deoxyribose-5-phosphate  (cytosol)
   Genes: SH_RS04245

15. Deoxyribokinase (rxn01987_c0), EC 2.7.1.15
   ADP + H+ + deoxyribose-5-phosphate <-> ATP + Thyminose  (cytosol)
   Genes: SH_RS00795

16. ATP:D-Gluconate 6-phosphotransferase (rxn01275_c0), EC 2.7.1.12
   ATP + GLCN <-> ADP + H+ + 6-Phospho-D-gluconate  (cytosol)
   Genes: SH_RS02650

17. 6-Phospho-D-gluconate:NADP+ 2-oxidoreductase (decarboxylating) (rxn01115_c0), EC 1.1.1.351, 1.1.1.44
   NADP + 6-Phospho-D-gluconate -> NADPH + CO2 + D-Ribulose5-phosphate  (cytosol)
   Genes: SH_RS06865

18. beta-D-Glucose-6-phosphate:NADP+ 1-oxoreductase (rxn01975_c0), EC 1.1.1.49
   NADP + beta-D-Glucose 6-phosphate <-> NADPH + H+ + 6-phospho-D-glucono-1-5-lactone  (cytosol)
   Genes: SH_RS06885

19. 6-Phospho-D-glucono-1,5-lactone lactonohydrolase (rxn01476_c0), EC 3.1.1.31
   H2O + 6-phospho-D-glucono-1-5-lactone -> H+ + 6-Phospho-D-gluconate  (cytosol)
   Genes: SH_RS04890

Genes: SH_RS03710, SH_RS12825, SH_RS03355, SH_RS00795, SH_RS12820, SH_RS08250, SH_RS11680, SH_RS04890, SH_RS05600, SH_RS04245, SH_RS04235, SH_RS12160, SH_RS06865, SH_RS07610, SH_RS02650, SH_RS06885